One subsystem of AGORA 1.03 Staphylococcus cohnii hu-01, a genome-scale metabolic model of Staphylococcus cohnii hu-01: 5 reactions and 10 genes.

1. L-arabinitol:NADP oxidoreductase
   L-arabinitol + NADP+ ⇌ L-arabinose + H+ + NADPH  (cytosol)
   Genes: g.213837.CDS.3699 or g.213837.CDS.2662 or g.213837.CDS.846 or g.213837.CDS.5608

2. L-arabinose isomerase, EC 5.3.1.4, 5.3.1.5
   L-arabinose ⇌ L-Ribulose  (cytosol)
   Genes: g.213837.CDS.1066 or g.213837.CDS.30

3. D ribose aldose ketose isomerase
   D-ribose ⇌ D-ribulose  (cytosol)
   Genes: g.213837.CDS.5206

4. UDPglucoseNAD+ oxidoreductase
   H2O + 2 NAD+ + UDPglucose ⇌ 3 H+ + 2 NADH + UDP-D-glucuronate  (cytosol)
   Genes: g.213837.CDS.314 or g.213837.CDS.2906

5. xylose isomerase, EC 5.3.1.5
   aldehydo-D-xylose ⇌ D-xylulose  (cytosol)
   Genes: g.213837.CDS.512

Subsystem: Pentose and glucuronate interconversions